One subsystem of Path2Models BMID000000140438, a genome-scale metabolic model of Paenibacillus polymyxa (strain SC2): 2 reactions and 7 genes.
The model assigns no subsystems; reactions are grouped by the KEGG pathway of their KEGG reaction, so a group may be only a fragment of its pathway. Arrows are two-way because the pipeline did not curate directions.

- H(+) + D-alanyl-D-alanine + ADP + phosphate <-> 2 D-alanine zwitterion + ATP in the intracellular. D-alanine:D-alanine ligase (ADP-forming) (EC 6.3.2.4), encoded by PPSC2_c0808 or PPSC2_c2580 or MetaCyc_GBY1_880_MONOMER or MetaCyc_GBY1_2673_MONOMER. KEGG R01150.
- D-alanine zwitterion <-> L-alanine zwitterion in the intracellular. alanine racemase (EC 5.1.1.1), encoded by PPSC2_c1313 or MetaCyc_GBY1_1388_MONOMER or MetaCyc_GBY1_3633_MONOMER. KEGG R00401.

Genes: PPSC2_c0808, PPSC2_c2580, MetaCyc_GBY1_880_MONOMER, MetaCyc_GBY1_2673_MONOMER, PPSC2_c1313, MetaCyc_GBY1_1388_MONOMER, MetaCyc_GBY1_3633_MONOMER

Subsystem: D-Alanine metabolism